# Ubiquinone and other terpenoid-quinone biosynthesis - Flavobacteriaceae bacterium UJ101
KEGG pathway fbu00130
Organism: Flavobacteriaceae bacterium UJ101 (Prokaryotes > Bacteria > Bacteroidota > unclassified Flavobacteriaceae)
Projected from a reference pathway through KEGG orthologs, so not all of it need apply to this organism.
Class: Metabolism > Metabolism of cofactors and vitamins

Ubiquinone (UQ), also called coenzyme Q, and plastoquinone (PQ) are electron carriers in oxidative phosphorylation and photosynthesis, respectively. The quinoid nucleus of ubiquinone is derived from the shikimate pathway; 4-hydroxybenzoate is directly formed from chorismate in bacteria, while it can be formed from either chorismate or tyrosine in yeast. The following biosynthesis of terpenoid moiety involves reactions of prenylation, decarboxylation, and three hydroxylations alternating with three methylations. The order of these reactions are somewhat different between bacteria and yeast. Phylloquinone (vitamin K1), menaquinone (vitamin K2), and tocopherol (vitamin E) are fat-soluble vitamins. Phylloquinone is a compound present in all photosynthetic plants serving as a cofactor for photosystem I-mediated electron transport. Menaquinone is an obligatory component of the electron-transfer pathway in bacteria.

Menaquinone biosynthesis, chorismate (+ polyprenyl-PP) => menaquinol (module M00116, partly present):
Step 1: Chorismate <=> Isochorismate (R01717, EC 5.4.4.2). Catalysed by isochorismate synthase: entC (UJ101_00652).
Step 2: Isochorismate => 2-Succinyl-5-enolpyruvyl-6-hydroxy-3-cyclohexene-1-carboxylate. Isochorismate + 2-Oxoglutarate <=> 2-Succinyl-5-enolpyruvyl-6-hydroxy-3-cyclohexene-1-carboxylate + CO2 (R08165, EC 2.2.1.9). Catalysed by 2-succinyl-5-enolpyruvyl-6-hydroxy-3-cyclohexene-1-carboxylate synthase: menD (UJ101_02476).
Step 3: 2-Succinyl-5-enolpyruvyl-6-hydroxy-3-cyclohexene-1-carboxylate => (1R,6R)-6-Hydroxy-2-succinylcyclohexa-2,4-diene-1-carboxylate. Reaction R08166. No gene is listed for this step.
Step 4: (1R,6R)-6-Hydroxy-2-succinylcyclohexa-2,4-diene-1-carboxylate => 2-Succinylbenzoate. 2-Succinylbenzoate + H2O <=> (1R,6R)-6-Hydroxy-2-succinylcyclohexa-2,4-diene-1-carboxylate (R04031, EC 4.2.1.113). Catalysed by o-succinylbenzoate synthase: menC (UJ101_02562).
Step 5: 2-Succinylbenzoate => 2-Succinylbenzoyl-CoA. ATP + 2-Succinylbenzoate + CoA <=> AMP + Diphosphate + 2-Succinylbenzoyl-CoA (R04030, EC 6.2.1.26). Catalysed by o-succinylbenzoate---CoA ligase: menE (UJ101_02560).
Step 6: 2-Succinylbenzoyl-CoA <=> 1,4-Dihydroxy-2-naphthoyl-CoA. 2-Succinylbenzoyl-CoA <=> 1,4-Dihydroxy-2-naphthoyl-CoA + H2O (R07263, EC 4.1.3.36). Catalysed by naphthoate synthase: UJ101_01875.
Step 7: 1,4-Dihydroxy-2-naphthoyl-CoA => 1,4-Dihydroxy-2-naphthoate. 1,4-Dihydroxy-2-naphthoyl-CoA + H2O <=> 1,4-Dihydroxy-2-naphthoate + CoA (R07262, EC 3.1.2.28). Catalysed by 1,4-dihydroxy-2-naphthoyl-CoA hydrolase: menI (UJ101_00653).
Step 8: 1,4-Dihydroxy-2-naphthoate + all-trans-Polyprenyl diphosphate => Demethylmenaquinol. all-trans-Polyprenyl diphosphate + 1,4-Dihydroxy-2-naphthoate <=> Demethylmenaquinol + Diphosphate + CO2 (R10757, EC 2.5.1.74). Catalysed by 1,4-dihydroxy-2-naphthoate polyprenyltransferase: menA (UJ101_02437).
Step 9: Demethylmenaquinol => Menaquinol. Demethylmenaquinol + S-Adenosyl-L-methionine <=> Menaquinol + S-Adenosyl-L-homocysteine (R09736, EC 2.1.1.163). Catalysed by demethylmenaquinone methyltransferase / 2-methoxy-6-polyprenyl-1,4-benzoquinol methylase: ubiE (UJ101_01854).

Further reactions:
2-Methoxy-6-all-trans-polyprenyl-1,4-benzoquinol => 5-Methoxy-2-methyl-3-(all-trans-polyprenyl)benzene-1,4-diol. S-Adenosyl-L-methionine + 2-Methoxy-6-all-trans-polyprenyl-1,4-benzoquinol <=> S-Adenosyl-L-homocysteine + 5-Methoxy-2-methyl-3-(all-trans-polyprenyl)benzene-1,4-diol (R09737, EC 2.1.1.201). Catalysed by demethylmenaquinone methyltransferase / 2-methoxy-6-polyprenyl-1,4-benzoquinol methylase: ubiE.
Phylloquinone => Phylloquinol. Phylloquinone + NADH + H+ <=> Phylloquinol + NAD+ (R03816, EC 1.6.5.2). Catalysed by NAD(P)H dehydrogenase (quinone): qorB (UJ101_02434).
Menaquinone => Menaquinol. Menaquinone + H+ + NADH <=> Menaquinol + NAD+ (R02964, EC 1.6.5.2). Catalysed by NAD(P)H dehydrogenase (quinone): qorB.
3-(4-Hydroxyphenyl)pyruvate => Homogentisate. 3-(4-Hydroxyphenyl)pyruvate + Oxygen <=> Homogentisate + CO2 (R02521, EC 1.13.11.27). Catalysed by 4-hydroxyphenylpyruvate dioxygenase: HPD|hppD (UJ101_00092).
2-Polyprenyl-6-methoxy-1,4-benzoquinone + S-Adenosyl-L-methionine <=> 2-Polyprenyl-3-methyl-6-methoxy-1,4-benzoquinone + S-Adenosyl-L-homocysteine (R08774). Catalysed by demethylmenaquinone methyltransferase / 2-methoxy-6-polyprenyl-1,4-benzoquinol methylase: ubiE.

Compounds on the reference map, across all species:
L-Tyrosine; 4-Hydroxybenzoate; p-Coumaroyl-CoA; Chorismate; Geranyl diphosphate; Geranylgeranyl diphosphate; Ubiquinol; trans-Cinnamate; Homogentisate; 4-Coumarate; Menaquinone; Isochorismate; 3-(4-Hydroxyphenyl)pyruvate; Phylloquinone; alpha-Tocopherol; gamma-Tocopherol; 2-Succinylbenzoate; 4-Hydroxybenzoyl-CoA; 2-Succinylbenzoyl-CoA; Phylloquinol; 1,4-Dihydroxy-2-naphthoate; (R)-3-(4-Hydroxyphenyl)lactate; 4-(beta-D-Glucosyloxy)benzoate; all-trans-Nonaprenyl diphosphate; Phytyl diphosphate; 2-Polyprenylphenol; (1R,6R)-6-Hydroxy-2-succinylcyclohexa-2,4-diene-1-carboxylate; Menaquinol; all-trans-Polyprenyl diphosphate; 4-Hydroxy-3-polyprenylbenzoate; Vitamin K1 epoxide; Spirodilactone; Geranylhydroquinone; 2-Phytyl-1,4-naphthoquinone; delta-Tocopherol; beta-Tocopherol; alpha-Tocotrienol; beta-Tocotrienol; gamma-Tocotrienol; delta-Tocotrienol; 1,4-Dihydroxy-2-naphthoyl-CoA; 2-Methyl-6-phytylquinol; 2,3-Dimethyl-5-phytylquinol; 2-Succinyl-5-enolpyruvyl-6-hydroxy-3-cyclohexene-1-carboxylate; Plastoquinol-9; Futalosine; Dehypoxanthine futalosine; Cyclic dehypoxanthine futalosine; 1,4-Dihydroxy-6-naphthoate; Shikonin; 2-Polyprenyl-6-hydroxyphenol; 2-Polyprenyl-6-methoxyphenol; 3,4-Dihydroxy-5-polyprenylbenzoate; 3-Methoxy-4-hydroxy-5-polyprenylbenzoate; 2-Methyl-6-solanyl-1,4-benzoquinol; Geranyl-hydroxybenzoate; 3''-Hydroxy-geranylhydroquinone; Deoxyshikonin; Dihydroechinofuran; Dihydroshikonofuran; Demethylmenaquinol; 2-Methoxy-6-all-trans-polyprenyl-1,4-benzoquinol; 5-Methoxy-2-methyl-3-(all-trans-polyprenyl)benzene-1,4-diol; 2,3-Epoxymenaquinone; 6-Geranylgeranyl-2-methylbenzene-1,4-diol; 6-Geranylgeranyl-2,3-dimethylbenzene-1,4-diol; 3-[(1-Carboxyvinyl)oxy]benzoate; 6-Amino-6-deoxyfutalosine; Demethylphylloquinol; 3-Demethylubiquinol; 2-Carboxy-1,4-naphthoquinone

Related pathways:
Oxidative phosphorylation; Phenylalanine, tyrosine and tryptophan biosynthesis; Terpenoid backbone biosynthesis
